One subsystem of AGORA2 Bacteroides fragilis CL07T00C01, a genome-scale metabolic model of Bacteroides fragilis CL07T00C01, version 2.01: 585 reactions (part 1 of 3).

1. 1,2-Diacyl-sn-glycerol (dioctadecanoyl, n-C18:0) diffusion extracellular to periplasm
   1,2-Diacyl-sn-glycerol (dioctadecanoyl, n-C18:0) [extracellular space] <=> 1,2-Diacyl-sn-glycerol (dioctadecanoyl, n-C18:0) [periplasm]

2. 1,2 diacylglycerol transport (extracellular to cytoplasm, n-C18:0), periplasmatic
   1,2-Diacyl-sn-glycerol (dioctadecanoyl, n-C18:0) [periplasm] => 1,2-Diacyl-sn-glycerol (dioctadecanoyl, n-C18:0) [cytosol]

3. 1-hydroxy S-ibuprofen-glucuronide diffusion extracellular to periplasm
   1-hydroxy S-ibuprofen-glucuronide [extracellular space] <=> 1-hydroxy S-ibuprofen-glucuronide [periplasm]

4. 1-hydroxy S-ibuprofen diffusion extracellular to periplasm
   1-hydroxy S-ibuprofen [extracellular space] <=> 1-hydroxy S-ibuprofen [periplasm]

5. 1-OH-midazolam-glucuronide diffusion extracellular to periplasm
   1-OH-midazolam-glucuronide [extracellular space] <=> 1-OH-midazolam-glucuronide [periplasm]

6. 1-OH-midazolam diffusion extracellular to periplasm
   1-OH-midazolam [extracellular space] <=> 1-OH-midazolam [periplasm]

7. 2-hydroxy-atorvastatin-acyl-glucuronide diffusion extracellular to periplasm
   2-hydroxy-atorvastatin-acyl-glucuronide [extracellular space] <=> 2-hydroxy-atorvastatin-acyl-glucuronide [periplasm]

8. 2-hydroxy-atorvastatin-acid / ortho-hydroxy-atorvastatin acid diffusion extracellular to periplasm
   2-hydroxy-atorvastatin-acid / ortho-hydroxy-atorvastatin acid [extracellular space] <=> 2-hydroxy-atorvastatin-acid / ortho-hydroxy-atorvastatin acid [periplasm]

9. 2-hydroxy-atorvastatin-lactone-glucuronide diffusion extracellular to periplasm
   2-hydroxy-atorvastatin-lactone-glucuronide [extracellular space] <=> 2-hydroxy-atorvastatin-lactone-glucuronide [periplasm]

10. 2-hydroxy-atorvastatin-lactone / ortho-hydroxy-atorvastatin lactone diffusion extracellular to periplasm
   2-hydroxy-atorvastatin-lactone / ortho-hydroxy-atorvastatin lactone [extracellular space] <=> 2-hydroxy-atorvastatin-lactone / ortho-hydroxy-atorvastatin lactone [periplasm]

11. 2-hydroxy S-ibuprofen-glucuronide diffusion extracellular to periplasm
   2-hydroxy S-ibuprofen-glucuronide [extracellular space] <=> 2-hydroxy S-ibuprofen-glucuronide [periplasm]

12. 2-hydroxy-S-ibuprofen diffusion extracellular to periplasm
   2-hydroxy-S-ibuprofen [extracellular space] <=> 2-hydroxy-S-ibuprofen [periplasm]

13. 2-Oxobutanoate diffusion extracellular to periplasm
   2-Oxobutanoate [extracellular space] <=> 2-Oxobutanoate [periplasm]

14. 2-Oxobutanoate transport via proton symport, reversible, periplasmatic
   2-Oxobutanoate [periplasm] + H+ [periplasm] <=> 2-Oxobutanoate [cytosol] + H+ [cytosol]

15. 2-Hydroxy Carbamazepine Glucuronide diffusion extracellular to periplasm
   2-Hydroxy Carbamazepine Glucuronide [extracellular space] <=> 2-Hydroxy Carbamazepine Glucuronide [periplasm]

16. 2-Hydroxycarbamazepine diffusion extracellular to periplasm
   2-Hydroxycarbamazepine [extracellular space] <=> 2-Hydroxycarbamazepine [periplasm]

17. 2-Hydroxymetronidazole Glucuronide diffusion extracellular to periplasm
   2-Hydroxymetronidazole Glucuronide [extracellular space] <=> 2-Hydroxymetronidazole Glucuronide [periplasm]

18. 2-Hydroxymetronidazole diffusion extracellular to periplasm
   2-Hydroxymetronidazole [extracellular space] <=> 2-Hydroxymetronidazole [periplasm]

19. 3-hydroxy S-ibuprofen-glucuronide diffusion extracellular to periplasm
   3-hydroxy S-ibuprofen-glucuronide [extracellular space] <=> 3-hydroxy S-ibuprofen-glucuronide [periplasm]

20. 3-hydroxy S-ibuprofen diffusion extracellular to periplasm
   3-hydroxy S-ibuprofen [extracellular space] <=> 3-hydroxy S-ibuprofen [periplasm]

21. 3-methoxy-acetaminophen diffusion extracellular to periplasm
   3-methoxy-acetaminophen [extracellular space] <=> 3-methoxy-acetaminophen [periplasm]

22. 3-Hydroxy Carbamazepine Glucuronide diffusion extracellular to periplasm
   3-Hydroxy Carbamazepine Glucuronide [extracellular space] <=> 3-Hydroxy Carbamazepine Glucuronide [periplasm]

23. 3-Hydroxycarbamazepine diffusion extracellular to periplasm
   3-Hydroxycarbamazepine [extracellular space] <=> 3-Hydroxycarbamazepine [periplasm]

24. 3-Hydroxydesloratadine Glucuronide diffusion extracellular to periplasm
   3-Hydroxydesloratadine Glucuronide [extracellular space] <=> 3-Hydroxydesloratadine Glucuronide [periplasm]

25. 3-Hydroxydesloratadine diffusion extracellular to periplasm
   3-Hydroxydesloratadine [extracellular space] <=> 3-Hydroxydesloratadine [periplasm]

26. 3-Hydroxy N-Desethylamiodarone Glucuronide (3-Hydroxy_MDEA_Glc) (M15) diffusion extracellular to periplasm
   3-Hydroxy N-Desethylamiodarone Glucuronide (3-Hydroxy_MDEA_Glc) (M15) [extracellular space] <=> 3-Hydroxy N-Desethylamiodarone Glucuronide (3-Hydroxy_MDEA_Glc) (M15) [periplasm]

27. 3-Hydroxy N-Desethylamiodarone (3-Hydroxy_MDEA) (M8) diffusion extracellular to periplasm
   3-Hydroxy N-Desethylamiodarone (3-Hydroxy_MDEA) (M8) [extracellular space] <=> 3-Hydroxy N-Desethylamiodarone (3-Hydroxy_MDEA) (M8) [periplasm]

28. 3-Hydroxymorphinan O-Glucuronide diffusion extracellular to periplasm
   3-Hydroxymorphinan O-Glucuronide [extracellular space] <=> 3-Hydroxymorphinan O-Glucuronide [periplasm]

29. 3-Hydroxymorphinan diffusion extracellular to periplasm
   3-Hydroxymorphinan [extracellular space] <=> 3-Hydroxymorphinan [periplasm]

30. 4-Aminobutanoate diffusion extracellular to periplasm
   4-Aminobutanoate [extracellular space] <=> 4-Aminobutanoate [periplasm]

31. Transport of 4-Aminobutyrate  via Proton Symport, Reversible, periplasmatic
   4-Aminobutanoate [periplasm] + H+ [periplasm] <=> 4-Aminobutanoate [cytosol] + H+ [cytosol]

32. 4-Dehydroxytempol 1-O-Glucuronide diffusion extracellular to periplasm
   4-Dehydroxytempol 1-O-Glucuronide [extracellular space] <=> 4-Dehydroxytempol 1-O-Glucuronide [periplasm]

33. 4-Dehydroxytempol diffusion extracellular to periplasm
   4-Dehydroxytempol [extracellular space] <=> 4-Dehydroxytempol [periplasm]

34. 4-OH-midazolam-glucuronide diffusion extracellular to periplasm
   4-OH-midazolam-glucuronide [extracellular space] <=> 4-OH-midazolam-glucuronide [periplasm]

35. 4-OH-midazolam diffusion extracellular to periplasm
   4-OH-midazolam [extracellular space] <=> 4-OH-midazolam [periplasm]

36. 4-Hydroxydiclofenac Glucuronide diffusion extracellular to periplasm
   4-Hydroxydiclofenac Glucuronide [extracellular space] <=> 4-Hydroxydiclofenac Glucuronide [periplasm]

37. 4-Hydroxydiclofenac diffusion extracellular to periplasm
   4-Hydroxydiclofenac [extracellular space] <=> 4-Hydroxydiclofenac [periplasm]

38. 4-Hydroxybenzyl Ketoprofen Glucuronide diffusion extracellular to periplasm
   4-Hydroxybenzyl Ketoprofen Glucuronide [extracellular space] <=> 4-Hydroxybenzyl Ketoprofen Glucuronide [periplasm]

39. 4-Hydroxybenzyl Ketoprofen diffusion extracellular to periplasm
   4-Hydroxybenzyl Ketoprofen [extracellular space] <=> 4-Hydroxybenzyl Ketoprofen [periplasm]

40. 4-Hydroxy Levamisole Glucuronide diffusion extracellular to periplasm
   4-Hydroxy Levamisole Glucuronide [extracellular space] <=> 4-Hydroxy Levamisole Glucuronide [periplasm]

41. 4-Hydroxy Levamisole (M1) diffusion extracellular to periplasm
   4-Hydroxy Levamisole (M1) [extracellular space] <=> 4-Hydroxy Levamisole (M1) [periplasm]

42. 4-Hydroxymethamphetamine Glucuronide diffusion extracellular to periplasm
   4-Hydroxymethamphetamine Glucuronide [extracellular space] <=> 4-Hydroxymethamphetamine Glucuronide [periplasm]

43. 4-Hydroxymethamphetamine diffusion extracellular to periplasm
   4-Hydroxymethamphetamine [extracellular space] <=> 4-Hydroxymethamphetamine [periplasm]

44. 4-Hydroxypropranolol Glucuronide diffusion extracellular to periplasm
   4-Hydroxypropranolol Glucuronide [extracellular space] <=> 4-Hydroxypropranolol Glucuronide [periplasm]

45. 4-Hydroxypropanolol diffusion extracellular to periplasm
   4-Hydroxypropanolol [extracellular space] <=> 4-Hydroxypropanolol [periplasm]

46. 4-Hydroxy Triazolam Glucuronide diffusion extracellular to periplasm
   4-Hydroxy Triazolam Glucuronide [extracellular space] <=> 4-Hydroxy Triazolam Glucuronide [periplasm]

47. 4-Hydroxytriazolam diffusion extracellular to periplasm
   4-Hydroxytriazolam [extracellular space] <=> 4-Hydroxytriazolam [periplasm]

48. 4-Hydroxyvoriconazole Glucuronide diffusion extracellular to periplasm
   4-Hydroxyvoriconazole Glucuronide [extracellular space] <=> 4-Hydroxyvoriconazole Glucuronide [periplasm]

49. 4-Hydroxyvoriconazole diffusion extracellular to periplasm
   4-Hydroxyvoriconazole [extracellular space] <=> 4-Hydroxyvoriconazole [periplasm]

50. 5-hydroxy-fluvastatin-glucuronide diffusion extracellular to periplasm
   5-hydroxy-fluvastatin-glucuronide [extracellular space] <=> 5-hydroxy-fluvastatin-glucuronide [periplasm]

51. 5-hydroxy-fluvastatin diffusion extracellular to periplasm
   5-hydroxy-fluvastatin [extracellular space] <=> 5-hydroxy-fluvastatin [periplasm]

52. 5-Hydroxy-Sulfapyridine-O-Glucuronide diffusion extracellular to periplasm
   5-Hydroxy-Sulfapyridine-O-Glucuronide [extracellular space] <=> 5-Hydroxy-Sulfapyridine-O-Glucuronide [periplasm]

53. 5-Hydroxy-Sulfapyridine diffusion extracellular to periplasm
   5-Hydroxy-Sulfapyridine [extracellular space] <=> 5-Hydroxy-Sulfapyridine [periplasm]

54. 6-beta-OH-gliclazide-glucuronide diffusion extracellular to periplasm
   6-beta-OH-gliclazide-glucuronide [extracellular space] <=> 6-beta-OH-gliclazide-glucuronide [periplasm]

55. 6-beta-OH-gliclazide diffusion extracellular to periplasm
   6-beta-OH-gliclazide [extracellular space] <=> 6-beta-OH-gliclazide [periplasm]

56. 6-hydroxy-fluvastatin-glucuronide diffusion extracellular to periplasm
   6-hydroxy-fluvastatin-glucuronide [extracellular space] <=> 6-hydroxy-fluvastatin-glucuronide [periplasm]

57. 6-hydroxy-fluvastatin diffusion extracellular to periplasm
   6-hydroxy-fluvastatin [extracellular space] <=> 6-hydroxy-fluvastatin [periplasm]

58. 7-beta-OH-gliclazide-glucuronide diffusion extracellular to periplasm
   7-beta-OH-gliclazide-glucuronide [extracellular space] <=> 7-beta-OH-gliclazide-glucuronide [periplasm]

59. 7-beta-OH-gliclazide diffusion extracellular to periplasm
   7-beta-OH-gliclazide [extracellular space] <=> 7-beta-OH-gliclazide [periplasm]

60. 7-hydroxy-Efavirenz Glucuronide diffusion extracellular to periplasm
   7-hydroxy-Efavirenz Glucuronide [extracellular space] <=> 7-hydroxy-Efavirenz Glucuronide [periplasm]

61. 7-hydroxy-Efavirenz diffusion extracellular to periplasm
   7-hydroxy-Efavirenz [extracellular space] <=> 7-hydroxy-Efavirenz [periplasm]

62. 8,14-Dihydroxyefavirenz Glucuronide diffusion extracellular to periplasm
   8,14-Dihydroxyefavirenz Glucuronide [extracellular space] <=> 8,14-Dihydroxyefavirenz Glucuronide [periplasm]

63. 8,14-Dihydroxyefavirenz diffusion extracellular to periplasm
   8,14-Dihydroxyefavirenz [extracellular space] <=> 8,14-Dihydroxyefavirenz [periplasm]

64. 8-hydroxy-Efavirenz Glucuronide diffusion extracellular to periplasm
   8-hydroxy-Efavirenz Glucuronide [extracellular space] <=> 8-hydroxy-Efavirenz Glucuronide [periplasm]

65. 8-hydroxy-Efavirenz diffusion extracellular to periplasm
   8-hydroxy-Efavirenz [extracellular space] <=> 8-hydroxy-Efavirenz [periplasm]

66. Acetaminophen glucuronide diffusion extracellular to periplasm
   Acetaminophen glucuronide [extracellular space] <=> Acetaminophen glucuronide [periplasm]

67. Acetaminophen Glucuronide diffusion extracellular to periplasm
   Acetaminophen Glucuronide [extracellular space] <=> Acetaminophen Glucuronide [periplasm]

68. acetaminophen/ paracetamol diffusion extracellular to periplasm
   acetaminophen/ paracetamol [extracellular space] <=> acetaminophen/ paracetamol [periplasm]

69. N-acetylneuraminate diffusion extracellular to periplasm
   N-acetylneuraminate [extracellular space] <=> N-acetylneuraminate [periplasm]

70. N-acetylneuraminic acid uptake via ABC transporter, periplasmatic
   N-acetylneuraminate [periplasm] + ATP [cytosol] + H2O [cytosol] => N-acetylneuraminate [cytosol] + ADP [cytosol] + H+ [cytosol] + phosphate [cytosol]

71. Acetyl 4-Aminobenzoylglycine Glucuronide diffusion extracellular to periplasm
   Acetyl 4-Aminobenzoylglycine Glucuronide [extracellular space] <=> Acetyl 4-Aminobenzoylglycine Glucuronide [periplasm]

72. Acetyl 4-Aminobenzoylglycine diffusion extracellular to periplasm
   Acetyl 4-Aminobenzoylglycine [extracellular space] <=> Acetyl 4-Aminobenzoylglycine [periplasm]

73. acetate diffusion extracellular to periplasm
   Acetate [extracellular space] <=> Acetate [periplasm]

74. acetate transporter, periplasmatic
   Acetate [periplasm] <=> Acetate [cytosol]

75. Adenosine diffusion extracellular to periplasm
   Adenosine [extracellular space] <=> Adenosine [periplasm]

76. Adenosine Transport Cnt3, periplasmatic
   Adenosine [periplasm] + H+ [periplasm] <=> Adenosine [cytosol] + H+ [cytosol]

77. Adenosylcobalamin diffusion extracellular to periplasm
   Adenosylcobalamin [extracellular space] <=> Adenosylcobalamin [periplasm]

78. Adenosylcobalamin transport via ABC system, periplasmatic
   Adenosylcobalamin [periplasm] + ATP [cytosol] + H2O [cytosol] => Adenosylcobalamin [cytosol] + ADP [cytosol] + H+ [cytosol] + phosphate [cytosol]

79. 4-Hydroxyalprazolam Glucuronide diffusion extracellular to periplasm
   4-Hydroxyalprazolam Glucuronide [extracellular space] <=> 4-Hydroxyalprazolam Glucuronide [periplasm]

80. 4-Hydroxyalprazolam diffusion extracellular to periplasm
   4-Hydroxyalprazolam [extracellular space] <=> 4-Hydroxyalprazolam [periplasm]

81. Alpha-Hydroxyalprazolam Glucuronide diffusion extracellular to periplasm
   Alpha-Hydroxyalprazolam Glucuronide [extracellular space] <=> Alpha-Hydroxyalprazolam Glucuronide [periplasm]

82. Alpha-Hydroxyalprazolam diffusion extracellular to periplasm
   Alpha-Hydroxyalprazolam [extracellular space] <=> Alpha-Hydroxyalprazolam [periplasm]

83. Desmethylalfentanil Glucuronide (AM14 Glucuronide) diffusion extracellular to periplasm
   Desmethylalfentanil Glucuronide (AM14 Glucuronide) [extracellular space] <=> Desmethylalfentanil Glucuronide (AM14 Glucuronide) [periplasm]

84. Desmethylalfentanil (AM14) diffusion extracellular to periplasm
   Desmethylalfentanil (AM14) [extracellular space] <=> Desmethylalfentanil (AM14) [periplasm]

85. AM1c (cyclosporine) diffusion extracellular to periplasm
   AM1c (cyclosporine) [extracellular space] <=> AM1c (cyclosporine) [periplasm]

86. AM1c-glucuronide (cyclosporine) diffusion extracellular to periplasm
   AM1c-glucuronide (cyclosporine) [extracellular space] <=> AM1c-glucuronide (cyclosporine) [periplasm]

87. N-(4-Hydroxyphenyl)Propanamide Glucuronide (AM5 Glucuronide) diffusion extracellular to periplasm
   N-(4-Hydroxyphenyl)Propanamide Glucuronide (AM5 Glucuronide) [extracellular space] <=> N-(4-Hydroxyphenyl)Propanamide Glucuronide (AM5 Glucuronide) [periplasm]

88. N-(4-Hydroxyphenyl)Propanamide (AM5) diffusion extracellular to periplasm
   N-(4-Hydroxyphenyl)Propanamide (AM5) [extracellular space] <=> N-(4-Hydroxyphenyl)Propanamide (AM5) [periplasm]

89. Desmethylnoralfentanil Glucuronide (AM6 Glucuronide) diffusion extracellular to periplasm
   Desmethylnoralfentanil Glucuronide (AM6 Glucuronide) [extracellular space] <=> Desmethylnoralfentanil Glucuronide (AM6 Glucuronide) [periplasm]

90. Desmethylnoralfentanil (AM6) diffusion extracellular to periplasm
   Desmethylnoralfentanil (AM6) [extracellular space] <=> Desmethylnoralfentanil (AM6) [periplasm]

91. Carboxylamiodarone Glucuronide (M19) diffusion extracellular to periplasm
   Carboxylamiodarone Glucuronide (M19) [extracellular space] <=> Carboxylamiodarone Glucuronide (M19) [periplasm]

92. Carboxylamiodarone (M12) diffusion extracellular to periplasm
   Carboxylamiodarone (M12) [extracellular space] <=> Carboxylamiodarone (M12) [periplasm]

93. Amiodarone Glucuronide (M16) diffusion extracellular to periplasm
   Amiodarone Glucuronide (M16) [extracellular space] <=> Amiodarone Glucuronide (M16) [periplasm]

94. Amiodarone diffusion extracellular to periplasm
   Amiodarone [extracellular space] <=> Amiodarone [periplasm]

95. Amantadine M6 Glucuronide diffusion extracellular to periplasm
   Amantadine M6 Glucuronide [extracellular space] <=> Amantadine M6 Glucuronide [periplasm]

96. Oxidation Product Of M3 M6 diffusion extracellular to periplasm
   Oxidation Product Of M3 M6 [extracellular space] <=> Oxidation Product Of M3 M6 [periplasm]

97. 4-Aminobenzoylglycine Glucuronide diffusion extracellular to periplasm
   4-Aminobenzoylglycine Glucuronide [extracellular space] <=> 4-Aminobenzoylglycine Glucuronide [periplasm]

98. 4-Aminobenzoylglycine diffusion extracellular to periplasm
   4-Aminobenzoylglycine [extracellular space] <=> 4-Aminobenzoylglycine [periplasm]

99. Amylopectin, 900 repeat units diffusion extracellular to periplasm
   Amylopectin, 900 repeat units [extracellular space] <=> Amylopectin, 900 repeat units [periplasm]

100. amylose (n=300 repeat units, alpha-1,4-glc) diffusion extracellular to periplasm
   amylose (n=300 repeat units, alpha-1,4-glc) [extracellular space] <=> amylose (n=300 repeat units, alpha-1,4-glc) [periplasm]

101. Arabinoxylan, 30 xyl_D, 18 arab_L, 3 gal, 3 glc_D diffusion extracellular to periplasm
   Arabinoxylan [extracellular space] <=> Arabinoxylan [periplasm]

102. Arabinotriose diffusion extracellular to periplasm
   Arabinotriose [extracellular space] <=> Arabinotriose [periplasm]

103. L-arabinose diffusion extracellular to periplasm
   L-arabinose [extracellular space] <=> L-arabinose [periplasm]

104. L-arabinose transport via ABC system, periplasmatic, EC 3.6.3.17
   L-arabinose [periplasm] + ATP [cytosol] + H2O [cytosol] => ADP [cytosol] + L-arabinose [cytosol] + H+ [cytosol] + phosphate [cytosol]

105. L-arabinose transport via proton symport, periplasmatic
   L-arabinose [periplasm] + H+ [periplasm] <=> L-arabinose [cytosol] + H+ [cytosol]

106. Arsenobetaine diffusion extracellular to periplasm
   Arsenobetaine [extracellular space] <=> Arsenobetaine [periplasm]

107. arsenobetaine transport in via ABC system, periplasmatic
   Arsenobetaine [periplasm] + ATP [cytosol] + H2O [cytosol] => ADP [cytosol] + Arsenobetaine [cytosol] + H+ [cytosol] + phosphate [cytosol]

108. atorvastatin-acid diffusion extracellular to periplasm
   atorvastatin-acid [extracellular space] <=> atorvastatin-acid [periplasm]

109. atorvastatin-acyl-glucuronide / G2 diffusion extracellular to periplasm
   atorvastatin-acyl-glucuronide / G2 [extracellular space] <=> atorvastatin-acyl-glucuronide / G2 [periplasm]

110. atorvastatin-ether-glucuronide -G1 diffusion extracellular to periplasm
   atorvastatin-ether-glucuronide -G1 [extracellular space] <=> atorvastatin-ether-glucuronide -G1 [periplasm]

111. atorvastatin-lactone-ether-glucuronide / G3 diffusion extracellular to periplasm
   atorvastatin-lactone-ether-glucuronide / G3 [extracellular space] <=> atorvastatin-lactone-ether-glucuronide / G3 [periplasm]

112. atorvastatin-lactone diffusion extracellular to periplasm
   atorvastatin-lactone [extracellular space] <=> atorvastatin-lactone [periplasm]

113. Bis-(P-Hydroxy-Phenyl)-Pyridyl-2-Methane Glucuronide diffusion extracellular to periplasm
   Bis-(P-Hydroxy-Phenyl)-Pyridyl-2-Methane Glucuronide [extracellular space] <=> Bis-(P-Hydroxy-Phenyl)-Pyridyl-2-Methane Glucuronide [periplasm]

114. (Bis-(P-Hydroxyphenyl)-Pyridyl-2-Methane diffusion extracellular to periplasm
   (Bis-(P-Hydroxyphenyl)-Pyridyl-2-Methane [extracellular space] <=> (Bis-(P-Hydroxyphenyl)-Pyridyl-2-Methane [periplasm]

115. BILR 355 diffusion extracellular to periplasm
   BILR 355 [extracellular space] <=> BILR 355 [periplasm]

116. BILR M10 diffusion extracellular to periplasm
   BILR M10 [extracellular space] <=> BILR M10 [periplasm]

117. BILR M12 diffusion extracellular to periplasm
   BILR M12 [extracellular space] <=> BILR M12 [periplasm]

118. BILR M14 diffusion extracellular to periplasm
   BILR M14 [extracellular space] <=> BILR M14 [periplasm]

119. BILR M15 diffusion extracellular to periplasm
   BILR M15 [extracellular space] <=> BILR M15 [periplasm]

120. BILR M16 diffusion extracellular to periplasm
   BILR M16 [extracellular space] <=> BILR M16 [periplasm]

121. BILR M7 diffusion extracellular to periplasm
   BILR M7 [extracellular space] <=> BILR M7 [periplasm]

122. Brivudine diffusion extracellular to periplasm
   Brivudine [extracellular space] <=> Brivudine [periplasm]

123. Brivudine transport in via proton symport, periplasmatic
   Brivudine [periplasm] + H+ [periplasm] => Brivudine [cytosol] + H+ [cytosol]

124. Bosentan Glucuronide diffusion extracellular to periplasm
   Bosentan Glucuronide [extracellular space] <=> Bosentan Glucuronide [periplasm]

125. Bosentan diffusion extracellular to periplasm
   Bosentan [extracellular space] <=> Bosentan [periplasm]

126. (E)-5-(2-Bromovinyl)Uracil export, periplasmatic
   (E)-5-(2-Bromovinyl)Uracil [cytosol] => (E)-5-(2-Bromovinyl)Uracil [periplasm]

127. (E)-5-(2-Bromovinyl)Uracil diffusion extracellular to periplasm
   (E)-5-(2-Bromovinyl)Uracil [extracellular space] <=> (E)-5-(2-Bromovinyl)Uracil [periplasm]

128. Benzamide transport via proton symport, periplasm
   Benzamide [periplasm] + H+ [periplasm] <=> Benzamide [cytosol] + H+ [cytosol]

129. Benzoic Acid Glucuronide diffusion extracellular to periplasm
   Benzoic Acid Glucuronide [extracellular space] <=> Benzoic Acid Glucuronide [periplasm]

130. beta-glucuronidase reaction product export Benzoate, periplasmatic
   benzoate [cytosol] => benzoate [periplasm]

131. benzoate diffusion extracellular to periplasm
   benzoate [extracellular space] <=> benzoate [periplasm]

132. chenodeoxycholate diffusion extracellular to periplasm
   chenodeoxycholate [extracellular space] <=> chenodeoxycholate [periplasm]

133. Bile acid transport, chenodeoxycholate, periplasmatic
   chenodeoxycholate [periplasm] + H+ [periplasm] <=> chenodeoxycholate [cytosol] + H+ [cytosol]

134. calcium(2+) diffusion extracellular to periplasm, EC 3.6.3.8
   calcium(2+) [extracellular space] <=> calcium(2+) [periplasm]

135. Calcium transport via proton antiport, irreversible, periplasmatic
   calcium(2+) [periplasm] + H+ [cytosol] => calcium(2+) [cytosol] + H+ [periplasm]

136. S-carboxy ibuprofen glucuronide diffusion extracellular to periplasm
   S-carboxy ibuprofen glucuronide [extracellular space] <=> S-carboxy ibuprofen glucuronide [periplasm]

137. S-carboxy ibuprofen diffusion extracellular to periplasm
   S-carboxy ibuprofen [extracellular space] <=> S-carboxy ibuprofen [periplasm]

138. Cob(I)alamin diffusion extracellular to periplasm
   Cob(I)alamin [extracellular space] <=> Cob(I)alamin [periplasm]

139. Cob(1)alamin transport via ABC system, periplasmatic, EC 3.6.3.33
   ATP [cytosol] + Cob(I)alamin [periplasm] + H2O [cytosol] => ADP [cytosol] + Cob(I)alamin [cytosol] + H+ [cytosol] + phosphate [cytosol]

140. Cob(II)alamin diffusion extracellular to periplasm
   Cob(II)alamin [extracellular space] <=> Cob(II)alamin [periplasm]

141. Cob(II)alamin transport via ABC system, periplasmatic
   ATP [cytosol] + Cob(II)alamin [periplasm] + H2O [cytosol] => ADP [cytosol] + Cob(II)alamin [cytosol] + H+ [cytosol] + phosphate [cytosol]

142. Carbamazepine Glucuronide diffusion extracellular to periplasm
   Carbamazepine Glucuronide [extracellular space] <=> Carbamazepine Glucuronide [periplasm]

143. Carbamazepine diffusion extracellular to periplasm
   Carbamazepine [extracellular space] <=> Carbamazepine [periplasm]

144. cadmium transport out via ABC system, periplasmatic
   ATP [cytosol] + Cadmium [cytosol] + H2O [cytosol] => ADP [cytosol] + Cadmium [periplasm] + H+ [cytosol] + phosphate [cytosol]

145. cadmium transport out via antiport, reversible, periplasmatic
   Cadmium [cytosol] + H+ [periplasm] + potassium [periplasm] <=> Cadmium [periplasm] + H+ [cytosol] + potassium [cytosol]

146. Cadmium diffusion extracellular to periplasm
   Cadmium [extracellular space] <=> Cadmium [periplasm]

147. potassium transport via uniport reversible (facilitated diffusion), periplasmatic
   potassium [periplasm] <=> potassium [cytosol]

148. potassium proton antiporter irreversible, periplasmatic
   H+ [periplasm] + potassium [cytosol] => H+ [cytosol] + potassium [periplasm]

149. potassium diffusion extracellular to periplasm
   potassium [extracellular space] <=> potassium [periplasm]

150. ZN2t4, periplasmatic
   H+ [periplasm] + potassium [periplasm] + Zinc [cytosol] <=> H+ [cytosol] + potassium [cytosol] + Zinc [periplasm]

151. Zinc diffusion extracellular to periplasm
   Zinc [extracellular space] <=> Zinc [periplasm]

152. zinc transport via ABC system, periplasmatic, EC 3.6.3.5
   ATP [cytosol] + H2O [cytosol] + Zinc [periplasm] => ADP [cytosol] + H+ [cytosol] + phosphate [cytosol] + Zinc [cytosol]

153. CD6168 Glucuronide diffusion extracellular to periplasm
   CD6168 Glucuronide [extracellular space] <=> CD6168 Glucuronide [periplasm]

154. CD6168 diffusion extracellular to periplasm
   CD6168 [extracellular space] <=> CD6168 [periplasm]

155. Chloramphenicol 3-Glucuronide diffusion extracellular to periplasm
   Chloramphenicol 3-Glucuronide [extracellular space] <=> Chloramphenicol 3-Glucuronide [periplasm]

156. Chloramphenicol diffusion extracellular to periplasm
   Chloramphenicol [extracellular space] <=> Chloramphenicol [periplasm]

157. Cholate diffusion extracellular to periplasm
   Cholate [extracellular space] <=> Cholate [periplasm]

158. Bile acid transport, cholate, periplasmatic
   Cholate [periplasm] + H+ [periplasm] <=> Cholate [cytosol] + H+ [cytosol]

159. Citrate diffusion extracellular to periplasm
   Citrate [extracellular space] <=> Citrate [periplasm]

160. iron (III) dicitrate transport via ABC system, periplasmatic
   ATP [cytosol] + 2 Citrate [periplasm] + Fe3+ [periplasm] + H2O [cytosol] => ADP [cytosol] + 2 Citrate [cytosol] + Fe3+ [cytosol] + H+ [cytosol] + phosphate [cytosol]

161. Carboxycelecoxib Glucuronide diffusion extracellular to periplasm
   Carboxycelecoxib Glucuronide [extracellular space] <=> Carboxycelecoxib Glucuronide [periplasm]

162. Carboxycelecoxib diffusion extracellular to periplasm
   Carboxycelecoxib [extracellular space] <=> Carboxycelecoxib [periplasm]

163. Celecoxib Glucuronide diffusion extracellular to periplasm
   Celecoxib Glucuronide [extracellular space] <=> Celecoxib Glucuronide [periplasm]

164. Celecoxib diffusion extracellular to periplasm
   Celecoxib [extracellular space] <=> Celecoxib [periplasm]

165. Clopidogrel Carboxylic Acid diffusion extracellular to periplasm
   Clopidogrel Carboxylic Acid [extracellular space] <=> Clopidogrel Carboxylic Acid [periplasm]

166. Clopidogrel Acyl-Beta-D-Glucuronide diffusion extracellular to periplasm
   Clopidogrel Acyl-Beta-D-Glucuronide [extracellular space] <=> Clopidogrel Acyl-Beta-D-Glucuronide [periplasm]

167. Chloride diffusion extracellular to periplasm
   Chloride [extracellular space] <=> Chloride [periplasm]

168. Major Facilitator(MFS) TCDB:2.A.1.14.6, periplasmatic
   Chloride [periplasm] <=> Chloride [cytosol]

169. carbon dioxide diffusion extracellular to periplasm
   CO2 [extracellular space] <=> CO2 [periplasm]

170. CO2 Transporter via Diffusion, periplasmatic
   CO2 [periplasm] <=> CO2 [cytosol]

171. Co2+ diffusion extracellular to periplasm
   Co2+ [extracellular space] <=> Co2+ [periplasm]

172. cobalt transport in/out via permease (no H+), periplasmatic
   Co2+ [cytosol] <=> Co2+ [periplasm]

173. chromate transport out via proton antiport, periplasmatic
   chromate [cytosol] + H+ [periplasm] <=> chromate [periplasm] + H+ [cytosol]

174. chromate diffusion extracellular to periplasm
   chromate [extracellular space] <=> chromate [periplasm]

175. cerivastatin-M1 diffusion extracellular to periplasm
   cerivastatin-M1 [extracellular space] <=> cerivastatin-M1 [periplasm]

176. cerivastatin-M23 diffusion extracellular to periplasm
   cerivastatin-M23 [extracellular space] <=> cerivastatin-M23 [periplasm]

177. crotonobetaine diffusion extracellular to periplasm
   crotonobetaine [extracellular space] <=> crotonobetaine [periplasm]

178. Crotono-betaine ABC transport, periplasmatic
   ATP [cytosol] + crotonobetaine [periplasm] + H2O [cytosol] => ADP [cytosol] + crotonobetaine [cytosol] + H+ [cytosol] + phosphate [cytosol]

179. Cu2+ diffusion extracellular to periplasm
   Cu2+ [extracellular space] <=> Cu2+ [periplasm]

180. Copper transport via ABC system, periplasmatic
   ATP [cytosol] + Cu2+ [periplasm] + H2O [cytosol] => ADP [cytosol] + Cu2+ [cytosol] + H+ [cytosol] + phosphate [cytosol]

181. Copper export via ATPase, periplasmatic
   ATP [cytosol] + Cu2+ [cytosol] + H2O [cytosol] => ADP [cytosol] + Cu2+ [periplasm] + H+ [cytosol] + phosphate [cytosol]

182. cerivastatin-M1-glucuronide diffusion extracellular to periplasm
   cerivastatin-M1-glucuronide [extracellular space] <=> cerivastatin-M1-glucuronide [periplasm]

183. cerivastatin-M23-glucuronide diffusion extracellular to periplasm
   cerivastatin-M23-glucuronide [extracellular space] <=> cerivastatin-M23-glucuronide [periplasm]

184. Cytidine diffusion extracellular to periplasm
   Cytidine [extracellular space] <=> Cytidine [periplasm]

185. Cytidine Transport in via Proton Symport, Reversible, periplasmatic
   Cytidine [periplasm] + H+ [periplasm] <=> Cytidine [cytosol] + H+ [cytosol]

186. Deaminated Amiodarone Glucuronide (M14) diffusion extracellular to periplasm
   Deaminated Amiodarone Glucuronide (M14) [extracellular space] <=> Deaminated Amiodarone Glucuronide (M14) [periplasm]

187. Deaminated Amiodarone (M5) diffusion extracellular to periplasm
   Deaminated Amiodarone (M5) [extracellular space] <=> Deaminated Amiodarone (M5) [periplasm]

188. 2-deoxyadenosine diffusion extracellular to periplasm
   2-deoxyadenosine [extracellular space] <=> 2-deoxyadenosine [periplasm]

189. deoxyadenosine transport in via proton symport reversible, periplasmatic
   2-deoxyadenosine [periplasm] + H+ [periplasm] <=> 2-deoxyadenosine [cytosol] + H+ [cytosol]

190. Deoxycholate exporter, periplasmatic
   deoxycholic acid [cytosol] + H+ [cytosol] <=> deoxycholic acid [periplasm] + H+ [periplasm]

Subsystem: Transport, periplasmatic